A KEGG organism pathway
Organism: Legionella pneumophila subsp. pneumophila Philadelphia 1 (serogroup 1) (Prokaryotes > Bacteria > other Gammaproteobacteria > Legionella)
Genes are placed on KEGG's reference pathway by orthology. The organism may not use every step.

[Reactions]
3-Chloro-2-methyldienelactone => 3-Chloro-2-methylmaleylacetate. 3-Chloro-2-methyldienelactone + H2O <=> 3-Chloro-2-methylmaleylacetate (R09220, EC 3.1.1.45). Catalysed by carboxymethylenebutenolidase: lpg1635.
2-Chloro-5-methyl-cis-dienelactone => 2-Chloro-5-methylmaleylacetate. 2-Chloro-5-methyl-cis-dienelactone + H2O <=> 2-Chloro-5-methylmaleylacetate (R09222, EC 3.1.1.45). Catalysed by carboxymethylenebutenolidase: lpg1635.

This pathway is Toluene degradation - Legionella pneumophila subsp. pneumophila Philadelphia 1 (serogroup 1).
KEGG pathway lpn00623
Class: Metabolism > Xenobiotics biodegradation and metabolism
